KB18 (AGStecher/OMM12-Resource): D-glucosaminate degradation
Organism: Acutalibacter muris
3 reactions and 2 genes.

- 2-Dehydro-3-deoxy-D-galactonate 6-phosphate ⇌ Pyruvate + Glyceraldehyde3-phosphate in the cytosol. 2-dehydro-3-deoxy-D-galactonate-6-phosphate D-glyceraldehyde-3-phosphate-lyase (pyruvate-forming) (EC 4.1.2.55, 4.1.2.14), no gene assigned.
- 2-Keto-3-deoxy-6-phosphogluconate ⇌ Pyruvate + Glyceraldehyde3-phosphate in the cytosol. 2-dehydro-3-deoxy-D-gluconate-6-phosphate D-glyceraldehyde-3-phosphate-lyase (EC 4.1.2.55, 4.1.2.14), no gene assigned.
- (2R)-2-hydroxy-4-oxopentanedioate ⇌ Pyruvate + Glyoxalate in the cytosol. D-4-Hydroxy-2-oxoglutarate glyoxylate-lyase (EC 4.1.1.112, 4.1.1.3, 7.2.4.2), encoded by QQR28863_1 and QQR28864_1.

Genes: QQR28863_1, QQR28864_1